One subsystem of Model Exported from COBRA Toolbox (emilpaulitz/PCM), a genome-scale metabolic model of an organism or community that the file does not name: 11 reactions and 6 genes.

reaction | equation | compartment | EC | gene rule | PMID
L-tyrosine:2-oxoglutarate aminotransferase | alpha-Ketoglutarate, 2-Oxoglutarate + H+, proton + L-Tyrosine + 0.00417876 prot_P0DI07 -> Glutamate + 3-(4-Hydroxyphenyl)pyruvate | chloroplast | 2.6.1.1, 2.6.1.9 | At1g71920 | -
L-tyrosine:2-oxoglutarate aminotransferase (reversible) | Glutamate + 3-(4-Hydroxyphenyl)pyruvate + 0.0225682 prot_P0DI07 -> alpha-Ketoglutarate, 2-Oxoglutarate + H+, proton + L-Tyrosine | chloroplast | 2.6.1.1, 2.6.1.9 | At1g71920 | -
L-tyrosine:2-oxoglutarate aminotransferase | alpha-Ketoglutarate, 2-Oxoglutarate + H+, proton + L-Tyrosine + 0.00456989 prot_Q9SIE1 -> Glutamate + 3-(4-Hydroxyphenyl)pyruvate | chloroplast | 2.6.1.1, 2.6.1.9 | At2g22250 | -
L-tyrosine:2-oxoglutarate aminotransferase (reversible) | Glutamate + 3-(4-Hydroxyphenyl)pyruvate + 0.0246806 prot_Q9SIE1 -> alpha-Ketoglutarate, 2-Oxoglutarate + H+, proton + L-Tyrosine | chloroplast | 2.6.1.1, 2.6.1.9 | At2g22250 | -
L-tyrosine:2-oxoglutarate aminotransferase | alpha-Ketoglutarate, 2-Oxoglutarate + H+, proton + L-Tyrosine + 0.00446514 prot_P46248 -> Glutamate + 3-(4-Hydroxyphenyl)pyruvate | chloroplast | 2.6.1.1, 2.6.1.9 | At4g31990 | -
L-tyrosine:2-oxoglutarate aminotransferase (reversible) | Glutamate + 3-(4-Hydroxyphenyl)pyruvate + 0.0241149 prot_P46248 -> alpha-Ketoglutarate, 2-Oxoglutarate + H+, proton + L-Tyrosine | chloroplast | 2.6.1.1, 2.6.1.9 | At4g31990 | -
L-tyrosine:2-oxoglutarate aminotransferase | alpha-Ketoglutarate, 2-Oxoglutarate + H+, proton + L-Tyrosine + 0.00417876 prot_B9DHD3 -> Glutamate + 3-(4-Hydroxyphenyl)pyruvate | chloroplast | 2.6.1.1, 2.6.1.9 | At5g10330 | -
L-tyrosine:2-oxoglutarate aminotransferase (reversible) | Glutamate + 3-(4-Hydroxyphenyl)pyruvate + 0.0225682 prot_B9DHD3 -> alpha-Ketoglutarate, 2-Oxoglutarate + H+, proton + L-Tyrosine | chloroplast | 2.6.1.1, 2.6.1.9 | At5g10330 | -
L-tyrosine:2-oxoglutarate aminotransferase | alpha-Ketoglutarate, 2-Oxoglutarate + H+, proton + L-Tyrosine + 0.00438656 prot_P46644 -> Glutamate + 3-(4-Hydroxyphenyl)pyruvate | chloroplast | 2.6.1.1, 2.6.1.9 | At5g11520 | -
L-tyrosine:2-oxoglutarate aminotransferase (reversible) | Glutamate + 3-(4-Hydroxyphenyl)pyruvate + 0.0236905 prot_P46644 -> alpha-Ketoglutarate, 2-Oxoglutarate + H+, proton + L-Tyrosine | chloroplast | 2.6.1.1, 2.6.1.9 | At5g11520 | -
4-hydroxyphenylpyruvate:oxygen oxidoreductase (hydroxylating,decarboxylating); 1.13.11.27 | O2, oxygen + 3-(4-Hydroxyphenyl)pyruvate + 7.53333 prot_P93836 -> Homogentisate + CO2, carbon dioxide | chloroplast | 1.13.11.27 | At1g06570 | -

Genes: At1g71920, At2g22250, At4g31990, At5g10330, At5g11520, At1g06570

Subsystem: MetaCyc:L-tyrosine degradation I